Oxidative Phosphorylation in an organism or community that the file does not name
Subsystem of 428 (emmaatlls/git_repository_emma), a genome-scale metabolic model of an organism or community that the file does not name. It holds 42 reactions and 72 genes.
The model file names no subsystems; reactions are grouped by the subsystem or pathway that their identifiers have in BiGG, VMH, KEGG or MetaCyc, so a group may be only a fragment of its pathway.

1. ATP synthase (four protons for one ATP) (periplasm) (ATPS4rpp), EC 3.6.3.14
   ADP [cytosol] + 4 H+ [periplasm] + Phosphate [cytosol] ⇌ ATP [cytosol] + H2O [cytosol] + 3 H+ [cytosol]
   Genes: (IHNGAE_00837 and IHNGAE_00839 and IHNGAE_00841 and IHNGAE_00842 and IHNGAE_00843 and IHNGAE_00844) or (IHNGAE_00837 and IHNGAE_00838 and IHNGAE_00839 and IHNGAE_00840 and IHNGAE_00841 and IHNGAE_00842 and IHNGAE_00843) or (IHNGAE_00837 and IHNGAE_00839 and IHNGAE_00840 and IHNGAE_00841 and IHNGAE_00842 and IHNGAE_00843 and IHNGAE_00844)
   MetaNetX MNXR96136

2. Calcium transport via ABC system (CA2abc), EC 3.6.3.8
   ATP [cytosol] + Calcium [extracellular space] + H2O [cytosol] → ADP [cytosol] + Calcium [cytosol] + H+ [cytosol] + Phosphate [cytosol]
   Genes: IHNGAE_03551
   Rhea 18105, 18106; MetaNetX MNXR96434

3. Cytochrome oxidase bd (ubiquinol-8: 2 protons) (CYTBD)
   2 H+ [cytosol] + 0.5 O2 [cytosol] + Ubiquinol-8 [cytosol] → H2O [cytosol] + 2 H+ [extracellular space] + Ubiquinone-8 [cytosol]
   Genes: IHNGAE_02038 or (IHNGAE_02003 and IHNGAE_02004 and IHNGAE_02038)
   MetaNetX MNXR97031

4. Cytochrome oxidase bd (ubiquinol-8: 2 protons) (periplasm) (CYTBDpp)
   2 H+ [cytosol] + 0.5 O2 [cytosol] + Ubiquinol-8 [cytosol] → H2O [cytosol] + 2 H+ [periplasm] + Ubiquinone-8 [cytosol]
   Genes: IHNGAE_02003 and IHNGAE_02004
   MetaNetX MNXR97031

5. Cytochrome oxidase bo3 (ubiquinol-8: 4 protons) (periplasm) (CYTBO3_4pp)
   4 H+ [cytosol] + 0.5 O2 [cytosol] + Ubiquinol-8 [cytosol] → H2O [cytosol] + 4 H+ [periplasm] + Ubiquinone-8 [cytosol]
   Genes: (IHNGAE_02036 and IHNGAE_02037 and IHNGAE_02038) or (IHNGAE_02037 and IHNGAE_02038 and IHNGAE_02039) or (IHNGAE_02036 and IHNGAE_02037 and IHNGAE_02038 and IHNGAE_02039)
   MetaNetX MNXR97036

6. Formate dehydrogenase (quinone-8) (periplasm) (FDH4pp)
   Formate [periplasm] + 2 H+ [cytosol] + Ubiquinone-8 [cytosol] → CO2 [periplasm] + H+ [periplasm] + Ubiquinol-8 [cytosol]
   Genes: IHNGAE_04292 or (IHNGAE_04292 and IHNGAE_04295)
   Rhea 29075, 29076; MetaNetX MNXR99478

7. Formate dehydrogenase (quinone-8) (periplasm) (FDH4pp_1), EC 1.2.2.1
   Formate [periplasm] + 2 H+ [cytosol] + Ubiquinone-8 [cytosol] → CO2 [cytosol] + H+ [periplasm] + Ubiquinol-8 [cytosol]
   Genes: IHNGAE_04292
   MetaNetX MNXR99479

8. Glucose dehydrogenase (ubiquinone-8 as acceptor) (periplasm) (GLCDpp)
   D-Glucose [periplasm] + H2O [periplasm] + Ubiquinone-8 [cytosol] → D-Gluconate [periplasm] + H+ [periplasm] + Ubiquinol-8 [cytosol]
   Genes: IHNGAE_02978
   MetaNetX MNXR100177

9. Hydrogenase (ubiquinone-8: 2 protons) (periplasm) (HYD1pp)
   Hydrogen [cytosol] + 2 H+ [cytosol] + Ubiquinone-8 [cytosol] → 2 H+ [periplasm] + Ubiquinol-8 [cytosol]
   Genes: IHNGAE_00811
   Rhea 29059, 29060; MetaNetX MNXR100753

10. D-lactate dehydrogenase (LDH_D2)
   D-Lactate + Ubiquinone-8 → Pyruvate + Ubiquinol-8  (cytosol)
   Genes: IHNGAE_00689 and IHNGAE_00691 and IHNGAE_00963
   Rhea 29079, 29080; MetaNetX MNXR101039

11. L-Lactate dehydrogenase (ubiquinone) (L_LACD2), EC 1.1.2.3
   L-Lactate + Ubiquinone-8 → Pyruvate + Ubiquinol-8  (cytosol)
   Genes: IHNGAE_04099 or IHNGAE_04264
   MetaNetX MNXR101273

12. NADH dehydrogenase (ubiquinone-8 ) (NADH5)
   H+ + NADH + Ubiquinone-8 → NAD+ + Ubiquinol-8  (cytosol)
   Genes: IHNGAE_00770 or IHNGAE_02334 or IHNGAE_02862
   Rhea 29107, 29108; MetaNetX MNXR101872

13. NADPH Quinone Reductase (Ubiquinone-8) (NADPHQR2)
   H+ + NADPH + Ubiquinone-8 → NADP+ + Ubiquinol-8  (cytosol)
   Genes: IHNGAE_02334 or IHNGAE_03172 or IHNGAE_04219
   Rhea 29111, 29112; MetaNetX MNXR101891

14. NAD transhydrogenase (NADTRHD), EC 1.6.1.1, 1.6.1.2, 1.6.1.3
   NAD+ + NADPH → NADH + NADP+  (cytosol)
   Genes: IHNGAE_00043 and IHNGAE_00044
   Rhea 11692, 11693; KEGG R00112; MetaNetX MNXR101898

15. Nitrate reductase (Ubiquinol-8) (periplasm) (NO3R1pp)
   2 H+ [cytosol] + Nitrate [cytosol] + Ubiquinol-8 [cytosol] → H2O [cytosol] + 2 H+ [periplasm] + Nitrite [cytosol] + Ubiquinone-8 [cytosol]
   Genes: (IHNGAE_00973 and IHNGAE_00974 and IHNGAE_00976) or (IHNGAE_00973 and IHNGAE_00974 and IHNGAE_00975 and IHNGAE_00976)
   Rhea 29147, 29148; MetaNetX MNXR101986

16. Nitrite Reductase (NADH) (NTRIR2x), EC 1.7.1.15, 1.7.1.4
   5 H+ + 3 NADH + Nitrite → 2 H2O + 3 NAD+ + Ammonium  (cytosol)
   Genes: IHNGAE_01947 or IHNGAE_02567 or IHNGAE_02568 or (IHNGAE_01947 and IHNGAE_01949) or (IHNGAE_02567 and IHNGAE_02568)
   Rhea 24628, 24629; KEGG R00787; MetaNetX MNXR102062

17. Polyphosphate kinase (PPK)
   ATP + Phosphate → ADP + Diphosphate  (cytosol)
   Genes: IHNGAE_00613 or IHNGAE_03609

18. Polyphosphate kinase (PPK2)
   ATP + Diphosphate → ADP + Inorganic triphosphate  (cytosol)
   Genes: IHNGAE_00613 or IHNGAE_03609

19. Succinate dehyrdogenase (SUCD4)
   FADH2 + Ubiquinone-8 → FAD + Ubiquinol-8  (cytosol)
   Genes: (IHNGAE_01998 and IHNGAE_01999 and IHNGAE_02798) or (IHNGAE_02021 and IHNGAE_02022 and IHNGAE_02023)
   MetaNetX MNXR104630

20. Succinate dehydrogenase (irreversible) (SUCDi)
   Ubiquinone-8 + Succinate → Fumarate + Ubiquinol-8  (cytosol)
   Genes: (IHNGAE_02021 and IHNGAE_02023) or (IHNGAE_02021 and IHNGAE_02023 and IHNGAE_02024)
   Rhea 29187, 29188; MetaNetX MNXR99641

21. NAD(P) transhydrogenase (periplasm) (THD2pp), EC 1.6.1.1
   2 H+ [periplasm] + NADH [cytosol] + NADP+ [cytosol] → 2 H+ [cytosol] + NAD+ [cytosol] + NADPH [cytosol]
   Genes: IHNGAE_00043 and IHNGAE_00044
   MetaNetX MNXR104805

22. Thioredoxin reductase (NADPH) (TRDR), EC 1.6.4.5, 1.8.1.9
   H+ + NADPH + Oxidized thioredoxin → NADP+ + Reduced thioredoxin  (cytosol)
   Genes: IHNGAE_00028 or IHNGAE_02483 or IHNGAE_02926 or IHNGAE_03471 or IHNGAE_03574 or IHNGAE_04194 or (IHNGAE_01145 and IHNGAE_04194) or (IHNGAE_03594 and IHNGAE_04194)
   KEGG R02016; MetaNetX MNXR104766

23. Thiosulfate Dehydrogenase ubiquinone 8  periplasm (TSULDHpp3)
   2 H+ [periplasm] + Ubiquinol-8 [cytosol] + Thiosulfate [periplasm] → Hydrogen sulfide [periplasm] + 2 H+ [cytosol] + Ubiquinone-8 [cytosol] + Sulfite [periplasm]
   Genes: IHNGAE_04294
   MetaNetX MNXR104962

24. Ubiquinol   cytochrome c reductase (CYO1_KT)
   2 Ferricytochrome c C42H52FeN8O6S2 [cytosol] + 2 H+ [cytosol] + Ubiquinol-8 [cytosol] → 2 Ferrocytochrome c C42H53FeN8O6S2 [cytosol] + 2 H+ [periplasm] + Ubiquinone-8 [cytosol]
   Genes: IHNGAE_01523 and IHNGAE_01524 and IHNGAE_01525
   MetaNetX MNXR96964

25. Cytochrome c oxidase aa3  2 protons1 electron    periplasm (CYTCAA3pp)
   2 Ferrocytochrome c C42H53FeN8O6S2 [cytosol] + 2 H+ [cytosol] + 0.5 O2 [cytosol] → 2 Ferricytochrome c C42H52FeN8O6S2 [cytosol] + H2O [cytosol] + 2 H+ [periplasm]
   Genes: IHNGAE_04388 and IHNGAE_04390 and IHNGAE_04392 and IHNGAE_04393

26. Cytochrome c oxidase bb3  05 protons1 electron    periplasm (CYTCBB3pp)
   2 Ferrocytochrome c C42H53FeN8O6S2 [cytosol] + H+ [cytosol] + 0.5 O2 [cytosol] → 2 Ferricytochrome c C42H52FeN8O6S2 [cytosol] + H2O [cytosol] + H+ [periplasm]
   Genes: IHNGAE_02249 and IHNGAE_02250 and IHNGAE_02252

27. Cytochrome oxidase bd (menaquinol-8: 2 protons) (periplasm) (CYTBD2pp)
   2 H+ [cytosol] + Menaquinol 8 [cytosol] + 0.5 O2 [cytosol] → H2O [cytosol] + 2 H+ [periplasm] + Menaquinone 8 [cytosol]
   Genes: IHNGAE_01883
   MetaNetX MNXR97032

28. Formate Dehydrogenase (menaquinone-8) (periplasm) (FDH5pp)
   Formate [periplasm] + 2 H+ [cytosol] + Menaquinone 8 [cytosol] → CO2 [periplasm] + H+ [periplasm] + Menaquinol 8 [cytosol]
   Genes: IHNGAE_04292 or (IHNGAE_04292 and IHNGAE_04295)
   MetaNetX MNXR99480

29. Dimethyl sulfoxide reductase (Menaquinol 8) (periplasm) (DMSOR1pp)
   Dimethyl sulfoxide [periplasm] + Menaquinol 8 [cytosol] → Dimethyl sulfide [periplasm] + H2O [periplasm] + Menaquinone 8 [cytosol]
   Genes: IHNGAE_04294
   MetaNetX MNXR97530

30. Formate Dehydrogenase (menaquinone-8) (periplasm) (FDH5pp_1), EC 1.2.2.1
   Formate [periplasm] + 2 H+ [cytosol] + Menaquinone 8 [cytosol] → CO2 [cytosol] + H+ [periplasm] + Menaquinol 8 [cytosol]
   Genes: IHNGAE_04292
   MetaNetX MNXR99481

31. Nitrate reductase (Menaquinol-8) (NO3R2)
   2 H+ [cytosol] + Menaquinol 8 [cytosol] + Nitrate [cytosol] → H2O [cytosol] + 2 H+ [extracellular space] + Menaquinone 8 [cytosol] + Nitrite [cytosol]
   Genes: IHNGAE_01946
   Rhea 29139, 29140; MetaNetX MNXR101988

32. Hydrogenase (menaquinone8: 2 protons) (periplasm) (HYD2pp)
   Hydrogen [cytosol] + 2 H+ [cytosol] + Menaquinone 8 [cytosol] → 2 H+ [periplasm] + Menaquinol 8 [cytosol]
   Genes: IHNGAE_00811
   Rhea 29051, 29052; MetaNetX MNXR100754

33. Nitrate reductase (Menaquinol-8) (periplasm) (NO3R2pp)
   2 H+ [cytosol] + Menaquinol 8 [cytosol] + Nitrate [cytosol] → H2O [cytosol] + 2 H+ [periplasm] + Menaquinone 8 [cytosol] + Nitrite [cytosol]
   Genes: (IHNGAE_00973 and IHNGAE_00974 and IHNGAE_00976) or (IHNGAE_00973 and IHNGAE_00974 and IHNGAE_00975 and IHNGAE_00976)
   Rhea 29139, 29140; MetaNetX MNXR101988

34. L-Lactate dehydrogenase (menaquinone) (L_LACD3), EC 1.1.2.3
   L-Lactate + Menaquinone 8 → Menaquinol 8 + Pyruvate  (cytosol)
   Genes: IHNGAE_04099 or IHNGAE_04264
   MetaNetX MNXR101275

35. Quinol monooxygenase (menaquinol 8) (QMO3)
   Menaquinol 8 + 2 O2 → 2 H+ + Menaquinone 8 + 2 Superoxide anion  (cytosol)
   Rhea 29183, 29184; MetaNetX MNXR103393

36. NADH dehydrogenase (menaquinone-8 & 0 protons) (NADH10)
   H+ + Menaquinone 8 + NADH → Menaquinol 8 + NAD+  (cytosol)
   Genes: IHNGAE_02106 or IHNGAE_02862 or (IHNGAE_03940 and IHNGAE_03942)
   Rhea 29243, 29244; MetaNetX MNXR101863

37. Thiosulfate Dehydrogenase menaquinone 8  periplasm (TSULDHpp1)
   2 H+ [periplasm] + Menaquinol 8 [cytosol] + Thiosulfate [periplasm] → Hydrogen sulfide [periplasm] + 2 H+ [cytosol] + Menaquinone 8 [cytosol] + Sulfite [periplasm]
   Genes: IHNGAE_04294
   MetaNetX MNXR104960

38. NADPH Quinone Reductase (Menaquinone-8) (NADPHQR3)
   H+ + Menaquinone 8 + NADPH → Menaquinol 8 + NADP+  (cytosol)
   Genes: IHNGAE_02106
   Rhea 29115, 29116; MetaNetX MNXR101892

39. Dimethyl sulfoxide reductase (Demethylmenaquinol 8) (periplasm) (DMSOR2pp)
   2-Demethylmenaquinol 8 [cytosol] + Dimethyl sulfoxide [periplasm] → 2-Demethylmenaquinone 8 [cytosol] + Dimethyl sulfide [periplasm] + H2O [periplasm]
   Genes: IHNGAE_04294
   MetaNetX MNXR97532

40. Hydrogenase (Demethylmenaquinone-8: 2 protons) (periplasm) (HYD3pp), EC 1.18.99.1
   2-Demethylmenaquinone 8 [cytosol] + Hydrogen [cytosol] + 2 H+ [cytosol] → 2-Demethylmenaquinol 8 [cytosol] + 2 H+ [periplasm]
   Genes: IHNGAE_00811
   MetaNetX MNXR100755

41. Thiosulfate Dehydrogenase Demethylmenaquinol 8  periplasm (TSULDHpp2)
   2-Demethylmenaquinol 8 [cytosol] + 2 H+ [periplasm] + Thiosulfate [periplasm] → 2-Demethylmenaquinone 8 [cytosol] + Hydrogen sulfide [periplasm] + 2 H+ [cytosol] + Sulfite [periplasm]
   Genes: IHNGAE_04294
   MetaNetX MNXR104961

42. NADH dehydrogenase (demethylmenaquinone-8 & 0 protons) (NADH9)
   2-Demethylmenaquinone 8 + H+ + NADH → 2-Demethylmenaquinol 8 + NAD+  (cytosol)
   Genes: IHNGAE_02862 or (IHNGAE_03940 and IHNGAE_03942)
   Rhea 30507, 30508; MetaNetX MNXR101876

Genes: IHNGAE_00837, IHNGAE_00839, IHNGAE_00841, IHNGAE_00842, IHNGAE_00843, IHNGAE_00844, IHNGAE_00838, IHNGAE_00840, IHNGAE_03551, IHNGAE_01523, IHNGAE_01524, IHNGAE_01525, IHNGAE_02038, IHNGAE_02003, IHNGAE_02004, IHNGAE_01883, IHNGAE_02036, IHNGAE_02037, IHNGAE_02039, IHNGAE_04388, IHNGAE_04390, IHNGAE_04392, IHNGAE_04393, IHNGAE_02249, IHNGAE_02250, IHNGAE_02252, IHNGAE_04294, IHNGAE_04292, IHNGAE_04295, IHNGAE_02978, IHNGAE_00811, IHNGAE_00689, IHNGAE_00691, IHNGAE_00963, IHNGAE_04099, IHNGAE_04264, IHNGAE_02106, IHNGAE_02862, IHNGAE_03940, IHNGAE_03942, IHNGAE_00770, IHNGAE_02334, IHNGAE_03172, IHNGAE_04219, IHNGAE_00043, IHNGAE_00044, IHNGAE_00973, IHNGAE_00974, IHNGAE_00976, IHNGAE_00975, IHNGAE_01946, IHNGAE_01947, IHNGAE_02567, IHNGAE_02568, IHNGAE_01949, IHNGAE_00613, IHNGAE_03609, IHNGAE_01998, IHNGAE_01999, IHNGAE_02798, IHNGAE_02021, IHNGAE_02022, IHNGAE_02023, IHNGAE_02024, IHNGAE_00028, IHNGAE_02483, IHNGAE_02926, IHNGAE_03471, IHNGAE_03574, IHNGAE_04194, IHNGAE_01145, IHNGAE_03594